Enterobacter-Hormaechei (paromita98/RECONSTRUCTION-OF-GENOME-SCALE-METABOLIC-MODEL): S-(6-hydroxy-4-methylhexan-4-yl)-L-cysteinylglycine degradation
Organism: Enterobacter hormaechei
7 reactions and 3 genes.

1. L-Cysteine hydrogen-sulfide-lyase (deaminating; pyruvate-forming), EC 4.4.1.13, 4.4.1.6, 4.4.1.8
   H2O + L-Cysteine -> H+ + Pyruvate + NH3 + H2S  (cytosol)
   Genes: NZ_CP035385_1_2000799_1999672 or NZ_CP035385_1_4710778_4709621

2. L-Cystine L-Cysteine-lyase (deaminating), EC 4.4.1.13, 4.4.1.6, 4.4.1.8
   H2O + L-Cystine <-> Pyruvate + NH3 + Thiocysteine  (cytosol)
   Genes: NZ_CP035385_1_2000799_1999672 or NZ_CP035385_1_4710778_4709621

3. Cystathionine L-homocysteine-lyase (deaminating), EC 4.4.1.13, 4.4.1.6, 4.4.1.8
   H2O + Cystathionine -> Pyruvate + NH3 + Homocysteine  (cytosol)
   Genes: NZ_CP035385_1_2000799_1999672 or NZ_CP035385_1_4011897_4013081

4. Selenocystathionine L-homocysteine-lyase (deaminating), EC 4.4.1.13, 4.4.1.6, 4.4.1.8
   H2O + Selenocystathionine -> Pyruvate + NH3 + Selenohomocysteine  (cytosol)
   Genes: NZ_CP035385_1_2000799_1999672 or NZ_CP035385_1_4011897_4013081

5. S-Alkyl-L-cysteine alkylthiol-lyase (deaminating), EC 4.4.1.13, 4.4.1.6, 4.4.1.8
   H2O + H+ + S-Alkyl-L-cysteine -> Pyruvate + NH3 + Alkyl thiol  (cytosol)
   Genes: NZ_CP035385_1_2000799_1999672 or NZ_CP035385_1_4011897_4013081

6. RS-CH2-CH(NH3+)COO- thiol-lyase (deaminating), EC 4.4.1.13, 4.4.1.6, 4.4.1.8
   H2O + H+ + S-Aryl-L-cysteine -> Pyruvate + NH3 + RSH  (cytosol)
   Genes: NZ_CP035385_1_2000799_1999672 or NZ_CP035385_1_4011897_4013081

7. L-cystathionine L-homocysteine-lyase (deaminating; pyruvate-forming), EC 4.4.1.13, 4.4.1.6, 4.4.1.8
   H2O + (2R)-2-azaniumyl-4-{[(2R)-2-azaniumyl-2-carboxylatoethyl]sulfanyl}butanoate -> Pyruvate + NH3 + Homocysteine  (cytosol)
   Genes: NZ_CP035385_1_2000799_1999672 or NZ_CP035385_1_4011897_4013081

Genes: NZ_CP035385_1_2000799_1999672, NZ_CP035385_1_4710778_4709621, NZ_CP035385_1_4011897_4013081